A KEGG organism pathway
Organism: Aurantimicrobium sp. INA4 (Prokaryotes > Bacteria > Actinomycetota > Aurantimicrobium)
Genes are placed on KEGG's reference pathway by orthology. The organism may not use every step.
Only part of this genome's gene assignments is listed here.

## Genes
- AINA4_13840: isocitrate dehydrogenase, NADP-dependent [K00031; EC 1.1.1.42]
- AINA4_00910: acyl-CoA dehydrogenase [K00232; EC 1.3.3.6]

This pathway is Peroxisome - Aurantimicrobium sp. INA4.
KEGG pathway aut04146
Class: Cellular Processes > Transport and catabolism

Peroxisomes are essential organelles that play a key role in redox signalling and lipid homeostasis. They contribute to many crucial metabolic processes such as fatty acid oxidation, biosynthesis of ether lipids and free radical detoxification. The biogenesis of peroxisomes starts with the early peroxins PEX3, PEX16 and PEX19 and proceeds via several steps. The import of membrane proteins into peroxisomes needs PEX19 for recognition, targeting and insertion via docking at PEX3. Matrix proteins in the cytosol are recognized by peroxisomal targeting signals (PTS) and transported to the docking complex at the peroxisomal membrane. Peroxisomes' deficiencies lead to severe and often fatal inherited peroxisomal disorders (PD). PDs are usually classified in two groups. The first group is disorders of peroxisome biogenesis which include Zellweger syndrome, and the second group is single peroxisomal enzyme deficiencies.
